# Sulfur Metabolism (Isethionate) (SMP0424399)

Organism: Cedecea davisae DSM 4568
Category: Metabolite Pathway / Metabolic
Propagated by homology from SMP0000943

## Description
The sulfur metabolism pathway starts in three possible ways. The first is the uptake of sulfate through an active transport reaction via a sulfate transport system containing an ATP-binding protein which hydrolyses ATP. Sulfate is converted by the sulfate adenylyltransferase enzymatic complex to adenosine phosphosulfate through the addition of adenine from a molecule of ATP, along with one phosphate group. Adenosine phosphosulfate is further converted to phoaphoadenosine phosphosulfate through an ATP hydrolysis and dehydrogenation reaction by the adenylyl-sulfate kinase. Phoaphoadenosine phosphosulfate is finally dehydrogenated and converted to sulfite by phosphoadenosine phosphosulfate reductase. This reaction requires magnesium, and adenosine 3',5'-diphosphate is the bi-product. A thioredoxin is also oxidized. Sulfite can also be produced from the dehydrogenation of cyanide along with the conversion of thiosulfate to thiocyanate by the thiosulfate sulfurtransferase enzymatic complex. Sulfite next undergoes a series of reactions that lead to the production of pyruvic acid, which is a precursor for pathways such as gluconeogenesis. The first reaction in this series is the conversion of sulfite to hydrogen sulfide through hygrogenation and the deoxygenation of sulfite to form a water molecule. The reaction is catalyzed by the sulfite reductase [NADPH] flavoprotein alpha and beta components. Siroheme, 4Fe-4S, flavin mononucleotide, and FAD function as cofactors or prosthetic groups. Hydrogen sulfide next undergoes dehydrogenation in a reversible reaction to form L-Cysteine and acetic acid, via the cysteine synthase complex and the coenzyme pyridoxal 5'-phosphate. L-Cysteine is dehydrogenated and converted to 2-aminoacrylic acid (a bronsted acid) and hydrogen sulfide(which may be reused) by a larger enzymatic complex composed of cysteine synthase A/B, protein malY, cystathionine-β-lyase, and tryptophanase, along with the coenzyme pyridoxal 5'-phosphate. 2-aminoacrylic acid isomerizes to 2-iminopropanoate, which along with a water molecule and a hydrogen ion is lastly converted to pyruvic acid and ammonium in a spontaneous fashion. The second possible initial starting point for sulfur metabolism is the import of taurine(an alternate sulfur source) into the cytoplasm via the taurine ABC transporter complex. Taurine, oxoglutaric acid, and oxygen are converted to sulfite by the alpha-ketoglutarate-dependent taurine dioxygenase. Carbon dioxide, succinic acid, and aminoacetaldehyde are bi-products of this reaction. Sulfite next enters pyruvic acid synthesis as already described. The third variant of sulfur metabolism starts with the import of an alkyl sulfate, in this case 1-butanesulfonate, into the cytoplasm via an aliphatic sulfonate ABC transporter complex which hydrolyses ATP. 1-butanesulfonate is dehydrogenated and along with oxygen is converted to sulfite and betaine aldehyde by the FMNH2-dependent alkanesulfonate monooxygenase enzyme. Water and flavin mononucleotide(which is used in a subsequent reaction as a prosthetic group) are also produced. Sulfite is next converted to pyruvic acid by the process already described.